Pantoea.dispersa_3_model (LanCong07/maize): Exchange and demand reactions
Organism: Pantoea dispersa
1 reaction.

Boundary reactions, cytosol, leaves the system: 4-Hydroxy-benzyl alcohol.